Nicotinate and nicotinamide metabolism in Gardnerella vaginalis
Subsystem of 2702.497 (emmamglass/bacterialvaginosis_interactions), a genome-scale metabolic model of Gardnerella vaginalis. It holds 8 reactions and 6 genes.
The model file names no subsystems; reactions are grouped by the subsystem or pathway that their identifiers have in BiGG, VMH, KEGG or MetaCyc, so a group may be only a fragment of its pathway.
Identifiers like gva:HMPREF0424_1016 are KEGG genes, often of other species, which seem to stand in for this genome's matching genes.

1. Atp:Nicotinamide-Nucleotide Adenylyltransferase, Nucleus (rxn35311_c), EC 2.7.7.1, 2.7.7.18
   Nicotinamide ribonucleotide + ATP <=> NAD + PPi  (cytosol)
   Genes: gva:HMPREF0424_1016

2. Atp:Nicotinamide-Nucleotide Adenylyltransferase, Nucleus (rxn35310_c), EC 2.7.7.1, 2.7.7.18
   Nicotinate ribonucleotide + ATP => Deamido-NAD + PPi  (cytosol)
   Genes: gva:HMPREF0424_1016

3. Nad(+) Synthase (Glutamine-Hydrolysing) (rxn33083_c), EC 6.3.5.1
   H2O + ATP + L-Glutamine + Deamido-NAD => NAD + PPi + AMP + L-Glutamate + 2 H+  (cytosol)
   Genes: gva:HMPREF0424_0887

4. Nicotinamide ribonucleotide phosphohydrolase (rxn30860_c), EC 3.1.3.5
   H2O + Nicotinamide ribonucleotide <=> N-Ribosylnicotinamide + Phosphate  (cytosol)
   Genes: bana:BARAN1_0251

5. N-ribosylnicotinamide ribohydrolase (rxn15165_c), EC 3.2.2.-, 3.2.2.1
   H2O + N-Ribosylnicotinamide => H+ + Nicotinamide + beta-D-Ribofuranose  (cytosol)
   Genes: gvg:HMPREF0421_21146

6. Nicotinamidase (rxn38280_c), EC 3.5.1.19, 3.5.1.4
   Nicotinamide + H2O <=> Niacin + NH3  (cytosol)
   Genes: tep:TepRe1_1603

7. Nicotinate Phosphoribosyltransferase (rxn31946_c), EC 2.4.2.11
   PPi + Nicotinate ribonucleotide <=> PRPP + Niacin  (cytosol)
   Genes: aaxa:NCTC10138_01451

8. Nicotinate D-ribonucleotide phosphohydrolase (rxn02400_c), EC 3.1.3.5
   H2O + Nicotinate ribonucleotide => Nicotinate D-ribonucleoside + Phosphate  (cytosol)
   Genes: bana:BARAN1_0251

Genes: gva:HMPREF0424_1016, gva:HMPREF0424_0887, bana:BARAN1_0251, tep:TepRe1_1603, gvg:HMPREF0421_21146, aaxa:NCTC10138_01451